One subsystem of v4.1.2 (Halion1/dFBA-Y.lipo), a genome-scale metabolic model of Yarrowia lipolytica: 401 reactions and 246 genes (part 1 of 4).

- H+ + NADPH + 2-dehydropantoate -> (R)-pantoate + NADP(+) in the cytoplasm. 2-dehydropantoate 2-reductase (EC 1.1.1.169), encoded by YALI0F20900g. Reaction curated in iYali4.0
- (R)-pantoate + ATP + beta-alanine -> (R)-pantothenate + AMP + diphosphate + H+ in the cytoplasm. pantothenate synthase (EC 6.3.2.1), encoded by YALI0B06006g. Reaction included due to orthology and bidirectional BLAST with S. cerevisiae gene, added by getModelFromHomology
- acetaldehyde + H2O + NADP(+) -> acetate + 2 H+ + NADPH in the cytoplasm. aldehyde dehydrogenase (acetaldehyde, NADP) (EC 1.2.1.4), encoded by YALI0C03025g or YALI0D07942g or YALI0E00264g or YALI0F04444g. PMID 15256563. Reaction included due to orthology with S. cerevisiae gene, added by getModelFromHomology
- acetate + ATP + CoA -> acetyl-CoA + AMP + diphosphate in the cytoplasm. acetyl-CoA synthetase (EC 6.2.1.1), encoded by YALI0F05962g. PMID 8910545. Reaction included due to bidirectional BLAST with S. cerevisiae gene, added by getModelFromHomology
- 3-methyl-2-oxobutanoate + acetyl-CoA + H2O -> 2-isopropylmalate + CoA + H+ in the cytoplasm. 2-isopropylmalate synthase (EC 2.3.3.13), encoded by YALI0B07447g. PMID 6090272. Reaction included due to bidirectional BLAST with S. cerevisiae gene, added by getModelFromHomology
- 2-isopropylmaleic acid + H2O <-> 2-isopropylmalate in the cytoplasm. 2-isopropylmalate hydratase (EC 4.2.1.33), encoded by YALI0B01364g. PMID 3071717. Reaction included due to orthology and bidirectional BLAST with S. cerevisiae gene, added by getModelFromHomology
- 2 acetyl-CoA -> acetoacetyl-CoA + CoA in the cytoplasm. acetyl-CoA C-acetyltransferase (EC 2.3.1.9), encoded by YALI0B08536g or YALI0E11099g.
- acetoacetyl-CoA + acetyl-CoA + H2O -> 3-hydroxy-3-methylglutaryl-CoA + CoA + H+ in the cytoplasm. hydroxymethylglutaryl CoA synthase (EC 2.3.3.10), encoded by YALI0F30481g. Reaction included due to orthology and bidirectional BLAST with S. cerevisiae gene, added by getModelFromHomology
- 3-hydroxy-3-methylglutaryl-CoA + 2 H+ + 2 NADPH -> (R)-mevalonate + CoA + 2 NADP(+) in the cytoplasm. hydroxymethylglutaryl CoA reductase (EC 1.1.1.34), encoded by YALI0E04807g. Reaction included due to orthology and bidirectional BLAST with S. cerevisiae gene, added by getModelFromHomology
- (R)-mevalonate + ATP -> (R)-5-phosphomevalonic acid + ADP + H+ in the cytoplasm. mevalonate kinase (atp) (EC 2.7.1.36), encoded by YALI0B16038g. Reaction included due to orthology with S. cerevisiae gene, added by getModelFromHomology
- (R)-5-phosphomevalonic acid + ATP -> (R)-5-diphosphomevalonic acid + ADP in the cytoplasm. phosphomevalonate kinase (EC 2.7.4.2), encoded by YALI0E06193g. Reaction included due to orthology and bidirectional BLAST with S. cerevisiae gene, added by getModelFromHomology
- (R)-5-diphosphomevalonic acid + ATP -> ADP + CO2 + isopentenyl diphosphate + phosphate in the cytoplasm. mevalonate pyrophoshate decarboxylase (EC 4.1.1.33), encoded by YALI0F05632g. Reaction included due to orthology and bidirectional BLAST with S. cerevisiae gene, added by getModelFromHomology
- isopentenyl diphosphate + prenyl diphosphate -> diphosphate + geranyl diphosphate in the cytoplasm. dimethylallyltranstransferase (EC 2.5.1.1, 2.5.1.10), encoded by YALI0E05753g. Reaction included due to orthology and bidirectional BLAST with S. cerevisiae gene, added by getModelFromHomology
- geranyl diphosphate + isopentenyl diphosphate -> farnesyl diphosphate + diphosphate in the cytoplasm. geranyltranstransferase (EC 2.5.1.1, 2.5.1.10), encoded by YALI0E05753g. Reaction included due to orthology and bidirectional BLAST with S. cerevisiae gene, added by getModelFromHomology
- farnesyl diphosphate + isopentenyl diphosphate -> geranylgeranyl diphosphate + diphosphate in the cytoplasm. farnesyltranstransferase (EC 2.5.1.-, 2.5.1.1, 2.5.1.10, 2.5.1.29), encoded by YALI0D17050g. PMID 7665600. Reaction included due to orthology and bidirectional BLAST with S. cerevisiae gene, added by getModelFromHomology
- 2 farnesyl diphosphate + H+ + NADPH -> 2 diphosphate + NADP(+) + squalene in the cytoplasm. squalene synthase (EC 2.5.1.21), encoded by YALI0A10076g. Reaction included due to orthology and bidirectional BLAST with S. cerevisiae gene, added by getModelFromHomology
- H2O + indol-3-ylacetaldehyde + NADP(+) -> 2 H+ + indole-3-acetate + NADPH in the cytoplasm. aldehyde dehydrogenase (indole-3-acetaldehyde, NADP) (EC 1.2.1.4), encoded by YALI0C03025g or YALI0D07942g or YALI0E00264g or YALI0F04444g. Reaction included due to orthology with S. cerevisiae gene, added by getModelFromHomology
- D-glucose 6-phosphate + NADP(+) -> 6-O-phosphono-D-glucono-1,5-lactone + H+ + NADPH in the cytoplasm. glucose 6-phosphate dehydrogenase (EC 1.1.1.49), encoded by YALI0E22649g. PMID 2269430. Reaction included due to orthology and bidirectional BLAST with S. cerevisiae gene, added by getModelFromHomology
- 6-O-phosphono-D-glucono-1,5-lactone + H2O -> 6-phospho-D-gluconate + H+ in the cytoplasm. 6-phosphogluconolactonase (EC 3.1.1.31), encoded by YALI0C19085g or YALI0E11671g. PMID 14454532.
- 6-phospho-D-gluconate + NADP(+) -> CO2 + D-ribulose 5-phosphate + NADPH in the cytoplasm. phosphogluconate dehydrogenase (EC 1.1.1.44), encoded by YALI0B15598g. PMID 24626. Reaction included due to orthology and bidirectional BLAST with S. cerevisiae gene, added by getModelFromHomology
- D-ribulose 5-phosphate -> 2-hydroxy-3-oxobutyl phosphate + formate + H+ in the cytoplasm. 3,4-dihydroxy-2-butanone-4-phosphate synthase (EC 4.1.99.12), encoded by YALI0B08965g. PMID 12595523. Reaction included due to orthology and bidirectional BLAST with S. cerevisiae gene, added by getModelFromHomology
- 2-hydroxy-3-oxobutyl phosphate + 5-amino-6-(D-ribitylamino)uracil -> 6,7-dimethyl-8-(1-D-ribityl)lumazine + 2 H2O + phosphate in the cytoplasm. riboflavin synthase (EC 2.5.1.78), encoded by YALI0A12045g. Reaction included due to orthology with S. cerevisiae gene, added by getModelFromHomology
- 2 6,7-dimethyl-8-(1-D-ribityl)lumazine -> 5-amino-6-(D-ribitylamino)uracil + riboflavin in the cytoplasm. riboflavin synthase (EC 2.5.1.9), encoded by YALI0C01111g. Reaction included due to orthology and bidirectional BLAST with S. cerevisiae gene, added by getModelFromHomology
- ATP + riboflavin -> ADP + FMN + H+ in the cytoplasm. riboflavin kinase (EC 2.7.1.26), encoded by YALI0B01826g. Reaction included due to orthology with S. cerevisiae gene, added by getModelFromHomology
- ATP + FMN + H+ -> diphosphate + FAD in the cytoplasm. FMN adenylyltransferase (EC 2.7.7.2), encoded by YALI0D25564g. Reaction included due to orthology with S. cerevisiae gene, added by getModelFromHomology
- D-ribulose 5-phosphate <-> ribose-5-phosphate in the cytoplasm. ribose-5-phosphate isomerase (EC 5.3.1.6), encoded by YALI0B06941g. PMID 9763699. Reaction included due to bidirectional BLAST with S. cerevisiae gene, added by getModelFromHomology
- alpha-D-ribose 1-phosphate <-> ribose-5-phosphate in the cytoplasm. phosphopentomutase (EC 5.4.2.2, 5.4.2.7), encoded by YALI0E02090g or YALI0E02244g. Reaction included due to orthology and bidirectional BLAST with S. cerevisiae gene, added by getModelFromHomology
- ATP + ribose-5-phosphate -> AMP + H+ + PRPP in the cytoplasm. phosphoribosylpyrophosphate synthetase (EC 2.7.6.1), encoded by (YALI0E32351g and YALI0B00836g) or (YALI0F25047g and YALI0B13552g). PMID 10212224. Reaction included due to orthology and bidirectional BLAST with S. cerevisiae gene, added by getModelFromHomology, manual curated grRules
- anthranilate + PRPP -> diphosphate + N-(5-phospho-beta-D-ribosyl)anthranilate in the cytoplasm. anthranilate phosphoribosyltransferase (EC 2.4.2.18), encoded by YALI0D27170g. Reaction included due to orthology and bidirectional BLAST with S. cerevisiae gene, added by getModelFromHomology
- N-(5-phospho-beta-D-ribosyl)anthranilate -> 1-(2-carboxyphenylamino)-1-deoxy-D-ribulose 5-phosphate in the cytoplasm. phosphoribosylanthranilate isomerase (EC 5.3.1.24), encoded by YALI0B07667g. PMID 348687. Reaction included due to bidirectional BLAST with S. cerevisiae gene, added by getModelFromHomology
- 1-(2-carboxyphenylamino)-1-deoxy-D-ribulose 5-phosphate + H+ -> 1-C-(indol-3-yl)glycerol 3-phosphate + CO2 + H2O in the cytoplasm. indole-3-glycerol-phosphate synthase (EC 4.1.1.48, 4.1.3.27), encoded by YALI0D11110g. PMID 6323449. Reaction included due to orthology and bidirectional BLAST with S. cerevisiae gene, added by getModelFromHomology
- 1-C-(indol-3-yl)glycerol 3-phosphate + L-serine -> glyceraldehyde 3-phosphate + H2O + L-tryptophan in the cytoplasm. tryptophan synthase (indoleglycerol phosphate) (EC 4.2.1.20), encoded by YALI0F24893g. PMID 6342605. Reaction included due to orthology and bidirectional BLAST with S. cerevisiae gene, added by getModelFromHomology
- D-fructose 1,6-bisphosphate <-> dihydroxyacetone phosphate + glyceraldehyde 3-phosphate in the cytoplasm. fructose-bisphosphate aldolase (EC 4.1.2.13), encoded by YALI0E26004g. PMID 8435847. Reaction included due to orthology and bidirectional BLAST with S. cerevisiae gene, added by getModelFromHomology
- D-fructose 1-phosphate <-> D-glyceraldehyde + dihydroxyacetone phosphate in the cytoplasm. D-fructose 1-phosphate D-glyceraldehyde-3-phosphate-lyase (EC 4.1.2.13), encoded by YALI0E26004g. Reaction included due to orthology and bidirectional BLAST with S. cerevisiae gene, added by getModelFromHomology
- dihydroxyacetone phosphate + H+ + NADH -> glycerol 3-phosphate + NAD in the cytoplasm. glycerol-3-phosphate dehydrogenase (NAD) (EC 1.1.1.8), encoded by YALI0B02948g. PMID 8196651. Reaction included due to orthology and bidirectional BLAST with S. cerevisiae gene, added by getModelFromHomology
- sedoheptulose 1,7-bisphosphate <-> D-erythrose 4-phosphate + dihydroxyacetone phosphate in the cytoplasm. sedoheptulose 1,7-bisphosphate D-glyceraldehyde-3-phosphate-lyase (EC 4.1.2.13), encoded by YALI0E26004g. Reaction included due to orthology and bidirectional BLAST with S. cerevisiae gene, added by getModelFromHomology
- D-erythrose 4-phosphate + H2O + phosphoenolpyruvate -> 7-phospho-2-dehydro-3-deoxy-D-arabino-heptonic acid + phosphate in the cytoplasm. 3-deoxy-D-arabino-heptulosonate 7-phosphate synthetase (EC 2.5.1.54), encoded by YALI0B20020g or YALI0C06952g. PMID 2880280. Reaction included due to orthology and bidirectional BLAST with S. cerevisiae gene, added by getModelFromHomology
- 7-phospho-2-dehydro-3-deoxy-D-arabino-heptonic acid -> 3-dehydroquinate + phosphate in the cytoplasm. 3-dehydroquinate synthase (EC 1.1.1.25, 2.5.1.19, 2.7.1.71, 4.2.1.10, 4.2.3.4), encoded by YALI0F12639g. PMID 6355828. Reaction included due to orthology and bidirectional BLAST with S. cerevisiae gene, added by getModelFromHomology
- 3-dehydroquinate -> 3-dehydroshikimate + H2O in the cytoplasm. 3-dehydroquinate dehydratase (EC 1.1.1.25, 2.5.1.19, 2.7.1.71, 4.2.1.10, 4.2.3.4), encoded by YALI0F12639g. Reaction included due to orthology and bidirectional BLAST with S. cerevisiae gene, added by getModelFromHomology
- 3-dehydroshikimate + H+ + NADPH -> NADP(+) + shikimate in the cytoplasm. shikimate dehydrogenase (EC 1.1.1.25, 2.5.1.19, 2.7.1.71, 4.2.1.10, 4.2.3.4), encoded by YALI0F12639g. PMID 6355828. Reaction included due to orthology and bidirectional BLAST with S. cerevisiae gene, added by getModelFromHomology
- isocitrate + NADP(+) -> 2-oxoglutarate + CO2 + NADPH in the cytoplasm. isocitrate dehydrogenase (NADP) (EC 1.1.1.42), encoded by YALI0F04095g. PMID 9175438. Reaction included due to orthology and bidirectional BLAST with S. cerevisiae gene, added by getModelFromHomology
- 2-oxoadipic acid + L-glutamate <-> 2-oxoglutarate + L-2-aminoadipate in the cytoplasm. 2-aminoadipate transaminase (EC 2.6.1.39, 2.6.1.57, 2.6.1.7), encoded by YALI0E08360g or YALI0E20977g or YALI0E28787g. PMID 10714900, 19342587. Reaction included due to orthology and bidirectional BLAST with S. cerevisiae gene, added by getModelFromHomology
- 2-oxoglutarate + L-aspartate <-> L-glutamate + oxaloacetate in the cytoplasm. aspartate transaminase (EC 2.6.1.1), encoded by YALI0B02178g or YALI0F29337g. PMID 1859361. Reaction included due to bidirectional BLAST with S. cerevisiae gene, added by getModelFromHomology
- H+ + L-glutamate -> CO2 + gamma-aminobutyrate in the cytoplasm. glutamate decarboxylase (EC 4.1.1.15), encoded by YALI0F08415g. PMID 11031268. Reaction included due to orthology and bidirectional BLAST with S. cerevisiae gene, added by getModelFromHomology
- ATP + L-glutamate + tRNA(Glu) -> AMP + diphosphate + Glu-tRNA(Glu) in the cytoplasm. glutamyl-tRNA synthetase (EC 6.1.1.17), encoded by YALI0E28468g. Reaction included due to orthology and bidirectional BLAST with S. cerevisiae gene, added by getModelFromHomology
- 3-(imidazol-4-yl)-2-oxopropyl dihydrogen phosphate + L-glutamate -> 2-oxoglutarate + L-histidinol phosphate in the cytoplasm. histidinol-phosphate transaminase (EC 2.6.1.9), encoded by YALI0E01254g. Reaction included due to orthology and bidirectional BLAST with S. cerevisiae gene, added by getModelFromHomology
- 2-oxoglutarate + H+ + L-glutamine + NADH -> 2 L-glutamate + NAD in the cytoplasm. glutamate synthase (NADH2) (EC 1.4.1.14), encoded by YALI0B19998g. PMID 9657994. Reaction included due to orthology and bidirectional BLAST with S. cerevisiae gene, added by getModelFromHomology
- 2-oxoglutarate + L-isoleucine <-> (S)-3-methyl-2-oxopentanoate + L-glutamate in the cytoplasm. isoleucine transaminase (EC 2.6.1.42), encoded by YALI0F19910g. PMID 8798704. Reaction included due to orthology and bidirectional BLAST with S. cerevisiae gene, added by getModelFromHomology
- (S)-3-methyl-2-oxopentanoate + H+ -> 2-methylbutanal + CO2 in the cytoplasm. 3-methyl-2-oxopentanoate decarboxylase (EC 4.1.1.-, 4.1.1.1, 4.1.1.43, 4.1.1.74), encoded by YALI0D06930g or YALI0D10131g. PMID 12902239.
- 2-methylbutanal + H+ + NADH -> 2-methylbutanol + NAD in the cytoplasm. aldehyde dehydrogenase (2-methylbutanol, NAD) (EC 1.1.1.-, 1.1.1.1, 1.1.1.284), encoded by YALI0A15147g or YALI0A16379g or YALI0D25630g or YALI0E07766g or YALI0E17787g or YALI0F09603g. PMID 12702265. Reaction included due to orthology with S. cerevisiae gene, added by getModelFromHomology
- 2-methylbutanal + H+ + NADPH -> 2-methylbutanol + NADP(+) in the cytoplasm. aldehyde dehydrogenase (2-methylbutanol, NADP) (EC 1.1.1.-, 1.1.1.2), encoded by YALI0A15906g or YALI0B07117g or YALI0B21780g or YALI0C09119g or YALI0C13508g or YALI0D04092g or YALI0E18348g or YALI0F06974g or YALI0F18590g. PMID 12210903, 12423374. Reaction included due to bidirectional BLAST with S. cerevisiae gene, added by getModelFromHomology
- NADP(+) + prephenate -> 3-(4-hydroxyphenyl)pyruvate + CO2 + NADPH in the cytoplasm. prephenate dehydrogenase (NADP) (EC 1.3.1.13), encoded by YALI0F17644g. PMID 2697638. Reaction included due to orthology and bidirectional BLAST with S. cerevisiae gene, added by getModelFromHomology
- 3-(4-hydroxyphenyl)pyruvate + L-glutamate <-> 2-oxoglutarate + L-tyrosine in the cytoplasm. tyrosine transaminase (EC 2.6.1.39, 2.6.1.57), encoded by YALI0E20977g. PMID 9491082, 9491083. Reaction included due to orthology and bidirectional BLAST with S. cerevisiae gene, added by getModelFromHomology
- 2-oxoglutarate + erythro-4-hydroxy-L-glutamic acid -> L-glutamate + 4-hydroxy-2-oxoglutarate in the cytoplasm. L-erythro-4-hydroxyglutamate:2-oxoglutarate aminotransferase (EC 2.6.1.1), encoded by YALI0B02178g or YALI0F29337g. Reaction included due to bidirectional BLAST with S. cerevisiae gene, added by getModelFromHomology
- 2-oxoglutarate + L-leucine <-> 4-methyl-2-oxopentanoate + L-glutamate in the cytoplasm. leucine transaminase (EC 2.6.1.42), encoded by YALI0F19910g. PMID 9748245. Reaction included due to orthology and bidirectional BLAST with S. cerevisiae gene, added by getModelFromHomology
- 4-methyl-2-oxopentanoate + H+ -> 3-methylbutanal + CO2 in the cytoplasm. 4-methyl-2-oxopentanoate decarboxylase (EC 4.1.1.-), encoded by YALI0D10131g. PMID 12902239. Reaction included due to bidirectional BLAST with S. cerevisiae gene, added by getModelFromHomology
- 3-methylbutanal + H+ + NADH -> isoamylol + NAD in the cytoplasm. aldehyde dehydrogenase (isoamyl alcohol, NAD) (EC 1.1.1.-, 1.1.1.1, 1.1.1.284), encoded by YALI0A15147g or YALI0A16379g or YALI0D25630g or YALI0E07766g or YALI0E17787g or YALI0F09603g. PMID 12702265. Reaction included due to orthology with S. cerevisiae gene, added by getModelFromHomology
- 2-oxoglutarate + L-phenylalanine <-> keto-phenylpyruvate + L-glutamate in the cytoplasm. phenylalanine transaminase (EC 2.6.1.39, 2.6.1.57), encoded by YALI0E20977g. PMID 9491082, 9491083. Reaction included due to orthology and bidirectional BLAST with S. cerevisiae gene, added by getModelFromHomology
- L-phenylalanine + pyruvate <-> keto-phenylpyruvate + L-alanine in the cytoplasm. phenylalanine transaminase (EC 2.6.1.57, 2.6.1.7), encoded by YALI0C05258g. PMID 9491082, 9491083. Reaction included due to orthology with S. cerevisiae gene, added by getModelFromHomology
- keto-phenylpyruvate + L-tryptophan -> indole-3-pyruvate + L-phenylalanine in the cytoplasm. tryptophan transaminase (EC 2.6.1.57, 2.6.1.7), encoded by YALI0C05258g. PMID 9491082, 9491083. Reaction included due to orthology with S. cerevisiae gene, added by getModelFromHomology
- H+ + indole-3-pyruvate -> CO2 + indol-3-ylacetaldehyde in the cytoplasm. indole-3-pyruvate decarboxylase (EC 4.1.1.-, 4.1.1.1, 4.1.1.43, 4.1.1.74), encoded by YALI0D06930g or YALI0D10131g. PMID 12902239.
- H+ + indol-3-ylacetaldehyde + NADH -> NAD + tryptophol in the cytoplasm. aldehyde dehydrogenase (tryptophol, NAD) (EC 1.1.1.-, 1.1.1.1, 1.1.1.284), encoded by YALI0A15147g or YALI0A16379g or YALI0D25630g or YALI0E07766g or YALI0E17787g or YALI0F09603g. PMID 12702265. Reaction included due to orthology with S. cerevisiae gene, added by getModelFromHomology
- glyoxylate + L-alanine -> L-glycine + pyruvate in the cytoplasm. alanine glyoxylate aminotransferase (EC 2.6.1.44), encoded by YALI0E16643g. Reaction included due to bidirectional BLAST with S. cerevisiae gene, added by getModelFromHomology
- L-serine + THF <-> 5,10-methylenetetrahydrofolate + H2O + L-glycine in the cytoplasm. glycine hydroxymethyltransferase (EC 2.1.2.1), encoded by YALI0D22484g or YALI0E16346g. PMID 8852837.
- 5-phosphoribosylamine + ATP + L-glycine -> 5-phospho-ribosyl-glycineamide + ADP + H+ + phosphate in the cytoplasm. phosphoribosylglycinamidine synthetase (EC 6.3.3.1, 6.3.4.13), encoded by YALI0F21010g. Reaction included due to orthology and bidirectional BLAST with S. cerevisiae gene, added by getModelFromHomology
- 10-formyl-THF + 5-phospho-ribosyl-glycineamide -> 5'-phosphoribosyl-N-formylglycineamide + H+ + THF in the cytoplasm. glycinamide ribotide transformylase (EC 2.1.2.2), encoded by YALI0D03069g. Reaction included due to orthology and bidirectional BLAST with S. cerevisiae gene, added by getModelFromHomology
- 5'-phosphoribosyl-N-formylglycineamide + ATP + H2O + L-glutamine -> 5'-phosphoribosyl-N-formylglycineamidine + ADP + H+ + L-glutamate + phosphate in the cytoplasm. 5'-phosphoribosylformyl glycinamidine synthetase (EC 6.3.5.3), encoded by YALI0F30019g. Reaction included due to orthology and bidirectional BLAST with S. cerevisiae gene, added by getModelFromHomology
- 5'-phosphoribosyl-N-formylglycineamidine + ATP -> 5'-phosphoribosyl-5-aminoimidazole + ADP + 2 H+ + phosphate in the cytoplasm. phopshoribosylaminoimidazole synthetase (EC 6.3.3.1, 6.3.4.13), encoded by YALI0F21010g. Reaction included due to orthology and bidirectional BLAST with S. cerevisiae gene, added by getModelFromHomology
- 5'-phosphoribosyl-5-aminoimidazole + ATP + CO2 + H2O -> ADP + H+ + phosphate + phosphoribosyl-carboxy-aminoimidazole in the cytoplasm. phosphoribosylaminoimidazole-carboxylase (EC 4.1.1.21), encoded by YALI0B23188g. Reaction included due to orthology and bidirectional BLAST with S. cerevisiae gene, added by getModelFromHomology
- ATP + L-aspartate + phosphoribosyl-carboxy-aminoimidazole -> 5'-phosphoribosyl-4-(N-succinocarboxamide)-5-aminoimidazole + ADP + H+ + phosphate in the cytoplasm. phosphoribosyl amino imidazolesuccinocarbozamide synthetase (EC 6.3.2.6), encoded by YALI0E33033g. Reaction included due to orthology and bidirectional BLAST with S. cerevisiae gene, added by getModelFromHomology
- 5'-phosphoribosyl-4-(N-succinocarboxamide)-5-aminoimidazole -> AICAR + fumarate in the cytoplasm. adenylosuccinate lyase (AICAR) (EC 4.3.2.2), encoded by YALI0B17402g. Reaction included due to orthology and bidirectional BLAST with S. cerevisiae gene, added by getModelFromHomology
- 10-formyl-THF + AICAR <-> phosphoribosyl-formamido-carboxamide + THF in the cytoplasm. phosphoribosylaminoimidazolecarboxamide formyltransferase (EC 2.1.2.3, 3.5.4.10), encoded by YALI0D24409g. Reaction included due to orthology and bidirectional BLAST with S. cerevisiae gene, added by getModelFromHomology
- phosphoribosyl-formamido-carboxamide <-> H2O + IMP in the cytoplasm. inosine monophosphate cyclohydrolase (EC 2.1.2.3, 3.5.4.10), encoded by YALI0D24409g. Reaction included due to orthology and bidirectional BLAST with S. cerevisiae gene, added by getModelFromHomology
- H2O + IMP + NAD -> H+ + NADH + xanthosine-5-phosphate in the cytoplasm. IMP dehydrogenase (EC 1.1.1.205), encoded by YALI0D21530g. PMID 11003640. Reaction included due to orthology and bidirectional BLAST with S. cerevisiae gene, added by getModelFromHomology
- adenylo-succinate <-> AMP + fumarate in the cytoplasm. adenylosuccinate lyase (EC 4.3.2.2), encoded by YALI0B17402g. Reaction included due to orthology and bidirectional BLAST with S. cerevisiae gene, added by getModelFromHomology
- (N(omega)-L-arginino)succinic acid <-> fumarate + L-arginine in the cytoplasm. argininosuccinate lyase (EC 4.3.2.1), encoded by YALI0D26367g. Reaction included due to orthology and bidirectional BLAST with S. cerevisiae gene, added by getModelFromHomology
- fumarate + H2O <-> (S)-malate in the cytoplasm. fumarase, cytoplasmic (EC 4.2.1.2), encoded by YALI0C06776g. PMID 11585823, 20231875. Reaction included due to orthology and bidirectional BLAST with S. cerevisiae gene, added by getModelFromHomology
- (S)-malate + NAD <-> H+ + NADH + oxaloacetate in the cytoplasm. malate dehydrogenase, cytoplasmic (EC 1.1.1.37), encoded by YALI0E14190g. PMID 11914276. Reaction included due to bidirectional BLAST with S. cerevisiae gene, added by getModelFromHomology
- ATP + oxaloacetate -> ADP + CO2 + phosphoenolpyruvate in the cytoplasm. phosphoenolpyruvate carboxykinase (EC 4.1.1.49), encoded by YALI0C16995g. Reaction included due to orthology and bidirectional BLAST with S. cerevisiae gene, added by getModelFromHomology
- 3-phosphoshikimic acid + phosphoenolpyruvate -> 5-O-(1-carboxyvinyl)-3-phosphoshikimic acid + phosphate in the cytoplasm. 3-phosphoshikimate 1-carboxyvinyltransferase (EC 1.1.1.25, 2.5.1.19, 2.7.1.71, 4.2.1.10, 4.2.3.4), encoded by YALI0F12639g. PMID 6355828. Reaction included due to orthology and bidirectional BLAST with S. cerevisiae gene, added by getModelFromHomology
- 5-O-(1-carboxyvinyl)-3-phosphoshikimic acid -> chorismate + phosphate in the cytoplasm. chorismate synthase (EC 4.2.3.5), encoded by YALI0D17930g. PMID 8971708. Reaction included due to orthology and bidirectional BLAST with S. cerevisiae gene, added by getModelFromHomology
- chorismate + L-glutamine -> anthranilate + H+ + L-glutamate + pyruvate in the cytoplasm. anthranilate synthase (EC 4.1.3.27), encoded by YALI0E14751g and YALI0D11110g. PMID 8001582. Reaction included due to orthology and bidirectional BLAST with S. cerevisiae gene, added by getModelFromHomology
- H+ + L-allysine + L-glutamate + NADPH -> H2O + L-saccharopine + NADP(+) in the cytoplasm. saccharopine dehydrogenase (NADP, L-glutamate forming) (EC 1.5.1.10), encoded by YALI0D22891g. PMID 3123231. Reaction included due to orthology and bidirectional BLAST with S. cerevisiae gene, added by getModelFromHomology
- H2O + L-saccharopine + NAD -> 2-oxoglutarate + H+ + L-lysine + NADH in the cytoplasm. saccharopine dehydrogenase (NAD, L-lysine forming) (EC 1.5.1.7), encoded by YALI0B15444g. PMID 3928261. Reaction included due to orthology and bidirectional BLAST with S. cerevisiae gene, added by getModelFromHomology
- 2-oxoglutarate + ornithine -> L-glutamate + L-glutamic 5-semialdehyde in the cytoplasm. ornithine transaminase (EC 2.6.1.13), encoded by YALI0C04433g. Reaction included due to orthology and bidirectional BLAST with S. cerevisiae gene, added by getModelFromHomology
- 2-oxoglutarate + L-valine <-> 3-methyl-2-oxobutanoate + L-glutamate in the cytoplasm. valine transaminase (EC 2.6.1.42), encoded by YALI0F19910g. PMID 9748245. Reaction included due to orthology and bidirectional BLAST with S. cerevisiae gene, added by getModelFromHomology
- 3-methyl-2-oxobutanoate + H+ -> CO2 + isobutyraldehyde in the cytoplasm. 3-methyl-2-oxobutanoate decarboxylase (EC 4.1.1.-, 4.1.1.1, 4.1.1.43, 4.1.1.74), encoded by YALI0D06930g or YALI0D10131g. PMID 12902239.
- H+ + isobutyraldehyde + NADH -> isobutanol + NAD in the cytoplasm. aldehyde dehydrogenase (isobutyl alcohol, NAD) (EC 1.1.1.-, 1.1.1.1, 1.1.1.284), encoded by YALI0A15147g or YALI0A16379g or YALI0D25630g or YALI0E07766g or YALI0E17787g or YALI0F09603g. PMID 12702265. Reaction included due to orthology with S. cerevisiae gene, added by getModelFromHomology
- 2-oxoglutarate + L-tryptophan -> indole-3-pyruvate + L-glutamate in the cytoplasm. tryptophan transaminase (EC 2.6.1.39, 2.6.1.57), encoded by YALI0E20977g. PMID 9491082, 9491083. Reaction included due to orthology and bidirectional BLAST with S. cerevisiae gene, added by getModelFromHomology
- H+ + pyruvate -> acetaldehyde + CO2 in the cytoplasm. pyruvate decarboxylase (EC 4.1.1.-, 4.1.1.1, 4.1.1.43, 4.1.1.74), encoded by YALI0D06930g or YALI0D10131g.
- 2 acetaldehyde -> (R)-acetoin in the cytoplasm. acetaldehyde condensation (EC 4.1.1.-, 4.1.1.1, 4.1.1.43, 4.1.1.74), encoded by YALI0D06930g or YALI0D10131g. PMID 12902239.
- acetaldehyde + H+ + pyruvate -> (R)-acetoin + CO2 in the cytoplasm. pyruvate decarboxylase (acetoin-forming) (EC 4.1.1.-, 4.1.1.1, 4.1.1.43, 4.1.1.74), encoded by YALI0D06930g or YALI0D10131g. PMID 12902239.
- acetaldehyde + H+ + NADH -> ethanol + NAD in the cytoplasm. alcohol dehydrogenase, (acetaldehyde to ethanol) (EC 1.1.1.1), encoded by YALI0A15147g or YALI0A16379g or YALI0D25630g or YALI0E07766g or YALI0E17787g. PMID 12499363.
- ethanol + NAD -> acetaldehyde + H+ + NADH in the cytoplasm. alcohol dehydrogenase (ethanol to acetaldehyde) (EC 1.1.1.1), encoded by YALI0A15147g or YALI0A16379g or YALI0D25630g or YALI0E07766g or YALI0E17787g. PMID 12702265. Reaction included due to orthology with S. cerevisiae gene, added by getModelFromHomology
- acetaldehyde + H2O + NAD -> acetate + H+ + NADH in the cytoplasm. acetaldehyde dehydrogenase (EC 1.2.1.3), encoded by YALI0C03025g or YALI0D07942g or YALI0E00264g or YALI0F04444g. Reaction included due to bidirectional BLAST with S. cerevisiae gene, added by getModelFromHomology
- 3-(4-hydroxyphenyl)pyruvate + L-alanine <-> L-tyrosine + pyruvate in the cytoplasm. tyrosine transaminase (EC 2.6.1.57, 2.6.1.7), encoded by YALI0C05258g. PMID 9491082, 9491083. Reaction included due to orthology with S. cerevisiae gene, added by getModelFromHomology
- chorismate -> prephenate in the cytoplasm. chorismate mutase (EC 5.4.99.5), encoded by YALI0E17479g. PMID 3027508. Reaction included due to orthology and bidirectional BLAST with S. cerevisiae gene, added by getModelFromHomology
- H+ + prephenate -> CO2 + H2O + keto-phenylpyruvate in the cytoplasm. prephenate dehydratase (EC 4.2.1.51), encoded by YALI0B17336g. PMID 7502583. Reaction included due to orthology with S. cerevisiae gene, added by getModelFromHomology
- 2-phospho-D-glyceric acid <-> H2O + phosphoenolpyruvate in the cytoplasm. enolase (EC 4.2.1.11), encoded by YALI0F16819g. PMID 7520111. Reaction included due to orthology and bidirectional BLAST with S. cerevisiae gene, added by getModelFromHomology
- ADP + H+ + phosphoenolpyruvate -> ATP + pyruvate in the cytoplasm. pyruvate kinase (EC 2.7.1.40), encoded by YALI0F09185g. PMID 6185493. Reaction included due to orthology and bidirectional BLAST with S. cerevisiae gene, added by getModelFromHomology
- H2O + L-arginine -> ornithine + urea in the cytoplasm. arginase (EC 3.5.3.1), encoded by YALI0E07535g. Reaction included due to orthology and bidirectional BLAST with S. cerevisiae gene, added by getModelFromHomology
- carbamoyl phosphate + ornithine -> H+ + L-citrulline + phosphate in the cytoplasm. ornithine carbamoyltransferase (EC 2.1.3.3), encoded by YALI0D14894g. Reaction included due to orthology and bidirectional BLAST with S. cerevisiae gene, added by getModelFromHomology
- ATP + L-aspartate + L-citrulline <-> (N(omega)-L-arginino)succinic acid + AMP + diphosphate + H+ in the cytoplasm. argininosuccinate synthase (EC 6.3.4.5), no gene assigned. PMID 35347. Identified by MENECO to produce biomass components
- H+ + ornithine -> CO2 + putrescine in the cytoplasm. ornithine decarboxylase (EC 4.1.1.17), encoded by YALI0B11330g. Reaction included due to bidirectional BLAST with S. cerevisiae gene, added by getModelFromHomology
- H2O + L-histidinol phosphate -> phosphate + L-histidinol in the cytoplasm. histidinol-phosphatase (EC 3.1.3.15), encoded by YALI0E05049g. Identified by MENECO to produce biomass components
- H2O + 2 NAD + L-histidinol -> 3 H+ + L-histidine + 2 NADH in the cytoplasm. histidinol dehydrogenase (EC 1.1.1.23, 3.5.4.19, 3.6.1.31), encoded by YALI0A15950g. Reaction included due to bidirectional BLAST with S. cerevisiae gene, added by getModelFromHomology
- ATP + H+ + L-2-aminoadipate + NADPH -> AMP + diphosphate + L-allysine + NADP(+) in the cytoplasm. L-aminoadipate-semialdehyde dehydrogenase (NADPH) (EC 1.2.1.31, 1.2.1.95, 2.7.8.7), encoded by YALI0E06457g and YALI0E09306g. PMID 3928261. Reaction included due to orthology with S. cerevisiae gene, added by getModelFromHomology
- ATP + shikimate -> 3-phosphoshikimic acid + ADP + H+ in the cytoplasm. shikimate kinase (EC 1.1.1.25, 2.5.1.19, 2.7.1.71, 4.2.1.10, 4.2.3.4), encoded by YALI0F12639g. PMID 6355828. Reaction included due to orthology and bidirectional BLAST with S. cerevisiae gene, added by getModelFromHomology
- glyceraldehyde 3-phosphate + sedoheptulose 7-phosphate <-> D-erythrose 4-phosphate + D-fructose 6-phosphate in the cytoplasm. transaldolase (EC 2.2.1.2), encoded by YALI0F15587g. PMID 8300619. Reaction included due to orthology and bidirectional BLAST with S. cerevisiae gene, added by getModelFromHomology
- D-erythrose 4-phosphate + D-xylulose 5-phosphate <-> D-fructose 6-phosphate + glyceraldehyde 3-phosphate in the cytoplasm. transketolase 2 (EC 2.2.1.1), encoded by YALI0E06479g. Reaction included due to orthology and bidirectional BLAST with S. cerevisiae gene, added by getModelFromHomology
- D-glucose 6-phosphate <-> D-fructose 6-phosphate in the cytoplasm. glucose-6-phosphate isomerase (EC 5.3.1.9), encoded by YALI0F07711g. PMID 8435847. Reaction included due to orthology and bidirectional BLAST with S. cerevisiae gene, added by getModelFromHomology
- D-mannose 6-phosphate <-> D-fructose 6-phosphate in the cytoplasm. mannose-6-phosphate isomerase (EC 5.3.1.8), encoded by YALI0B18348g. Reaction included due to orthology and bidirectional BLAST with S. cerevisiae gene, added by getModelFromHomology
- ATP + D-fructose 6-phosphate -> ADP + D-fructose 1,6-bisphosphate + H+ in the cytoplasm. phosphofructokinase (EC 2.7.1.11), encoded by YALI0D16357g and YALI0D16357g. PMID 3007939. Reaction included due to bidirectional BLAST with S. cerevisiae gene, added by getModelFromHomology
- D-fructose 1,6-bisphosphate + H2O -> D-fructose 6-phosphate + phosphate in the cytoplasm. fructose-bisphosphatase (EC 3.1.3.11), encoded by YALI0A15972g. Reaction included due to orthology and bidirectional BLAST with S. cerevisiae gene, added by getModelFromHomology
- glyceraldehyde 3-phosphate + NAD + phosphate <-> 1,3-bisphospho-D-glycerate + H+ + NADH in the cytoplasm. glyceraldehyde-3-phosphate dehydrogenase (EC 1.2.1.12), encoded by YALI0C06369g. PMID 3905788. Reaction included due to orthology and bidirectional BLAST with S. cerevisiae gene, added by getModelFromHomology
- 1,3-bisphospho-D-glycerate <-> 2,3-bisphospho-D-glyceric acid + H+ in the cytoplasm. diphosphoglyceromutase (EC 5.4.2.11), encoded by YALI0B02728g. PMID 6313356. Reaction included due to orthology and bidirectional BLAST with S. cerevisiae gene, added by getModelFromHomology
- 1,3-bisphospho-D-glycerate + ADP <-> 3-phosphoglycerate + ATP in the cytoplasm. phosphoglycerate kinase (EC 2.7.2.3), encoded by YALI0D12400g. PMID 6347186. Reaction included due to bidirectional BLAST with S. cerevisiae gene, added by getModelFromHomology
- 3-phosphoglycerate <-> 2-phospho-D-glyceric acid in the cytoplasm. phosphoglycerate mutase (EC 5.4.2.11), encoded by YALI0B02728g. PMID 3033435. Reaction included due to orthology and bidirectional BLAST with S. cerevisiae gene, added by getModelFromHomology
- D-xylulose 5-phosphate + ribose-5-phosphate <-> glyceraldehyde 3-phosphate + sedoheptulose 7-phosphate in the cytoplasm. transketolase 1 (EC 2.2.1.1), encoded by YALI0E06479g. PMID 8268320. Reaction included due to orthology and bidirectional BLAST with S. cerevisiae gene, added by getModelFromHomology
- dihydroxyacetone phosphate <-> glyceraldehyde 3-phosphate in the cytoplasm. triose-phosphate isomerase (EC 5.3.1.1), encoded by YALI0F05214g. PMID 6759603. Reaction included due to orthology and bidirectional BLAST with S. cerevisiae gene, added by getModelFromHomology
- ATP + sedoheptulose 7-phosphate -> ADP + H+ + sedoheptulose 1,7-bisphosphate in the cytoplasm. phosphofructokinase (s7p) (EC 2.7.1.11), encoded by YALI0D16357g and YALI0D16357g. Reaction included due to bidirectional BLAST with S. cerevisiae gene, added by getModelFromHomology
- sedoheptulose 1,7-bisphosphate -> phosphate + sedoheptulose 7-phosphate in the cytoplasm. sedoheptulose bisphosphatase (EC 3.1.3.37), encoded by YALI0D09229g. PMID 21663798, 22672422. Reaction included due to orthology and bidirectional BLAST with S. cerevisiae gene, added by getModelFromHomology
- ATP + PRPP -> diphosphate + 5-phosphoribosyl-ATP in the cytoplasm. ATP phosphoribosyltransferase (EC 2.4.2.17), encoded by YALI0C05170g. Reaction included due to bidirectional BLAST with S. cerevisiae gene, added by getModelFromHomology
- H2O + 5-phosphoribosyl-ATP -> diphosphate + H+ + 1-(5-phosphoribosyl)-5'-AMP in the cytoplasm. phosphoribosyl-ATP pyrophosphatase (EC 1.1.1.23, 3.5.4.19, 3.6.1.31), encoded by YALI0A15950g. Reaction included due to bidirectional BLAST with S. cerevisiae gene, added by getModelFromHomology
- H2O + 1-(5-phosphoribosyl)-5'-AMP -> 1-(5-phospho-D-ribosyl)-5-[(5-phospho-D-ribosylamino)methylideneamino]imidazole-4-carboxamide in the cytoplasm. phosphoribosyl-AMP cyclohydrolase (EC 1.1.1.23, 3.5.4.19, 3.6.1.31), encoded by YALI0A15950g. PMID 7049842. Reaction included due to bidirectional BLAST with S. cerevisiae gene, added by getModelFromHomology
- 1-(5-phospho-D-ribosyl)-5-[(5-phospho-D-ribosylamino)methylideneamino]imidazole-4-carboxamide -> 5-[(5-phospho-1-deoxy-D-ribulos-1-ylamino)methylideneamino]-1-(5-phospho-D-ribosyl)imidazole-4-carboxamide in the cytoplasm. 1-(5-phosphoribosyl)-5-[(5-phosphoribosylamino)methylideneamino)imidazole-4-carboxamide isomerase (EC 5.3.1.16), encoded by YALI0F05192g. Reaction included due to orthology and bidirectional BLAST with S. cerevisiae gene, added by getModelFromHomology
- 5-[(5-phospho-1-deoxy-D-ribulos-1-ylamino)methylideneamino]-1-(5-phospho-D-ribosyl)imidazole-4-carboxamide + L-glutamine -> AICAR + D-erythro-1-(imidazol-4-yl)glycerol 3-phosphate + H+ + L-glutamate in the cytoplasm. Imidazole-glycerol-3-phosphate synthase (EC 2.4.2.-, 4.1.3.-), encoded by YALI0C07128g. Reaction included due to orthology and bidirectional BLAST with S. cerevisiae gene, added by getModelFromHomology
- D-erythro-1-(imidazol-4-yl)glycerol 3-phosphate -> 3-(imidazol-4-yl)-2-oxopropyl dihydrogen phosphate + H2O in the cytoplasm. imidazoleglycerol-phosphate dehydratase (EC 4.2.1.19), encoded by YALI0E33957g. Reaction included due to orthology and bidirectional BLAST with S. cerevisiae gene, added by getModelFromHomology
- guanine + PRPP -> diphosphate + GMP in the cytoplasm. guanine phosphoribosyltransferase (EC 2.4.2.8), encoded by YALI0E16753g. Reaction included due to orthology and bidirectional BLAST with S. cerevisiae gene, added by getModelFromHomology
- hypoxanthine + PRPP -> diphosphate + IMP in the cytoplasm. hypoxanthine phosphoribosyltransferase (Hypoxanthine) (EC 2.4.2.8), encoded by YALI0E16753g. Reaction included due to orthology and bidirectional BLAST with S. cerevisiae gene, added by getModelFromHomology
- H2O + L-glutamine + PRPP -> 5-phosphoribosylamine + diphosphate + L-glutamate in the cytoplasm. phosphoribosylpyrophosphate amidotransferase (EC 2.4.2.14), encoded by YALI0B15304g. Reaction included due to orthology and bidirectional BLAST with S. cerevisiae gene, added by getModelFromHomology
- D-ribulose 5-phosphate <-> D-xylulose 5-phosphate in the cytoplasm. ribulose 5-phosphate 3-epimerase (EC 5.1.3.1), encoded by YALI0C11880g. PMID 9032985. Reaction included due to orthology and bidirectional BLAST with S. cerevisiae gene, added by getModelFromHomology
- isopentenyl diphosphate <-> prenyl diphosphate in the cytoplasm. isopentenyl-diphosphate D-isomerase (EC 5.3.3.2), encoded by YALI0F04015g. Reaction included due to orthology and bidirectional BLAST with S. cerevisiae gene, added by getModelFromHomology

Subsystem: Biosynthesis of secondary metabolites